One subsystem of filtered-Reactions.tbl (DriesClose/Validation-PaRMMoSaHN), a genome-scale metabolic model of an organism or community that the file does not name: 21 reactions and 6 genes.

1. L-Leucine:2-oxoglutarate aminotransferase, EC 2.6.1.42
   2-Oxoglutarate + L-Leucine ⇌ L-Glutamate + 4MOP  (cytosol)
   Genes: BCPNCO_07695

2. L-Valine:2-oxoglutarate aminotransferase, EC 2.6.1.42
   2-Oxoglutarate + L-Valine ⇌ L-Glutamate + 3-Methyl-2-oxobutanoate  (cytosol)
   Genes: BCPNCO_07695

3. L-Isoleucine:2-oxoglutarate aminotransferase, EC 2.6.1.42
   2-Oxoglutarate + L-Isoleucine ⇌ L-Glutamate + 3MOP  (cytosol)
   Genes: BCPNCO_07695

4. (R)-2,3-Dihydroxy-3-methylbutanoate:NADP+ oxidoreductase (isomerizing), EC 1.1.1.86, 1.1.1.89
   NADP + (2R)-2,3-dihydroxy-3-methylbutanoate ⇌ H+ + NADPH + (2S)-2-hydroxy-2-methyl-3-oxobutanoate  (cytosol)
   Genes: BCPNCO_00510

5. (S)-2-Acetolactate pyruvate-lyase (carboxylating), EC 2.2.1.6, 4.1.3.18
   TPP + (2S)-2-hydroxy-2-methyl-3-oxobutanoate ⇌ Pyruvate + 2-Hydroxyethyl-ThPP  (cytosol)
   Genes: BCPNCO_16165 or BCPNCO_18665

6. pyruvate:pyruvate acetaldehydetransferase (decarboxylating), EC 2.2.1.6, 4.1.3.18
   H+ + 2 Pyruvate → CO2 + ALCTT  (cytosol)
   Genes: BCPNCO_16165 or BCPNCO_18665

7. 2-Acetolactate pyruvate-lyase (carboxylating), EC 2.2.1.6, 4.1.3.18
   ALCTT + TPP ⇌ Pyruvate + 2-Hydroxyethyl-ThPP  (cytosol)
   Genes: BCPNCO_16165 or BCPNCO_18665

8. pyruvate:thiamin diphosphate acetaldehydetransferase (decarboxylating), EC 2.2.1.6, 4.1.3.18
   H+ + Pyruvate + TPP → CO2 + 2-Hydroxyethyl-ThPP  (cytosol)
   Genes: BCPNCO_16165 or BCPNCO_18665

9. (S)-2-Aceto-2-hydroxybutanoate pyruvate-lyase (carboxylating), EC 2.2.1.6, 4.1.3.18
   2-Hydroxyethyl-ThPP + 2-Oxobutyrate ⇌ TPP + 2-Aceto-2-hydroxybutanoate  (cytosol)
   Genes: BCPNCO_16165 or BCPNCO_18665

10. (S)-2-Aceto-2-hydroxybutanoate:NADP+ oxidoreductase (isomerizing), EC 1.1.1.86, 1.1.1.89
   2-Aceto-2-hydroxybutanoate ⇌ (R)-3-Hydroxy-3-methyl-2-oxopentanoate  (cytosol)
   Genes: BCPNCO_00510

11. (R)-2,3-Dihydroxy-3-methylpentanoate:NADP+ oxidoreductase (isomerizing), EC 1.1.1.86, 1.1.1.89
   NADP + 2,3-Dihydroxy-3-methylvalerate ⇌ H+ + NADPH + (R)-3-Hydroxy-3-methyl-2-oxopentanoate  (cytosol)
   Genes: BCPNCO_00510

12. ketol-acid reductoisomerase (2-Acetolactate), EC 1.1.1.86, 1.1.1.89
   H+ + NADPH + 2-Aceto-2-hydroxybutanoate ⇌ NADP + 2,3-Dihydroxy-3-methylvalerate  (cytosol)
   Genes: BCPNCO_00510

13. (R)-2,3-Dihydroxy-3-methylpentanoate hydro-lyase, EC 4.2.1.9
   2,3-Dihydroxy-3-methylvalerate → H2O + 3MOP  (cytosol)
   Genes: BCPNCO_16170 or BCPNCO_18425

14. dihydroxy-acid dehydratase (2,3-dihydroxy-3-methylpentanoate), EC 4.2.1.9
   2,3-Dihydroxy-3-methylvalerate → H2O + (R)-2-Oxo-3-methylpentanoate  (cytosol)
   Genes: BCPNCO_16170 or BCPNCO_18425

15. pyruvate:2-oxobutanoate acetaldehydetransferase (decarboxylating), EC 2.2.1.6, 4.1.3.18
   H+ + Pyruvate + 2-Oxobutyrate → CO2 + 2-Aceto-2-hydroxybutanoate  (cytosol)
   Genes: BCPNCO_16165 or BCPNCO_18665

16. pyruvate:pyruvate acetaldehydetransferase (decarboxylating), EC 2.2.1.6, 4.1.3.18
   H+ + 2 Pyruvate → CO2 + (2S)-2-hydroxy-2-methyl-3-oxobutanoate  (cytosol)
   Genes: BCPNCO_16165 or BCPNCO_18665

17. (S)-2-Acetolactate methylmutase, EC 1.1.1.86, 1.1.1.89
   (2S)-2-hydroxy-2-methyl-3-oxobutanoate ⇌ 2-Oxo-3-hydroxyisovalerate  (cytosol)
   Genes: BCPNCO_00510

18. (R)-2,3-Dihydroxy-3-methylbutanoate:NADP+ oxidoreductase (isomerizing), EC 1.1.1.86, 1.1.1.89
   NADP + 2,3-Dihydroxy-isovalerate ⇌ H+ + NADPH + 2-Oxo-3-hydroxyisovalerate  (cytosol)
   Genes: BCPNCO_00510

19. 2,3-Dihydroxy-3-methylbutanoate:NADP+ oxidoreductase (isomerizing), EC 1.1.1.86, 1.1.1.89
   H+ + ALCTT + NADPH → NADP + 2,3-Dihydroxy-isovalerate  (cytosol)
   Genes: BCPNCO_00510

20. 2,3-Dihydroxy-3-methylbutanoate hydro-lyase, EC 4.2.1.9
   2,3-Dihydroxy-isovalerate → H2O + 3-Methyl-2-oxobutanoate  (cytosol)
   Genes: BCPNCO_16170 or BCPNCO_18425

21. (R)-2,3-Dihydroxy-3-methylbutanoate hydro-lyase, EC 4.2.1.9
   (2R)-2,3-dihydroxy-3-methylbutanoate → H2O + 3-Methyl-2-oxobutanoate  (cytosol)
   Genes: BCPNCO_16170 or BCPNCO_18425

Subsystem: L-isoleucine biosynthesis I (from threonine)